One subsystem of Vibrio-natriegens-CCUG16371-LB-M9 (27410/27410-2020-group-project-group-7_vibrio-natriegens), a genome-scale metabolic model of Vibrio natriegens: 61 reactions and 36 genes.
The model file names no subsystems; reactions are grouped by the subsystem or pathway that their identifiers have in BiGG, VMH, KEGG or MetaCyc, so a group may be only a fragment of its pathway.

reaction | equation | compartment | EC | gene rule | PMID
Acyl-CoA dehydrogenase (butanoyl-CoA) | Butanoyl-CoA + FAD <-> Crotonoyl-CoA + FADH2 | cytosol | 1.3.99.3 | WP_065302223.1 or WP_065302762.1 or WP_065303705.1 | -
3-hydroxyacyl-CoA dehydratase (3-hydroxybutanoyl-CoA) | (S)-3-Hydroxybutanoyl-CoA <-> Crotonoyl-CoA + H2O | cytosol | 4.2.1.55 | WP_014230439.1 or WP_065302723.1 or WP_065303461.1 or WP_065303704.1 | -
Acyl-CoA dehydrogenase (hexanoyl-CoA) | FAD + Hexanoyl-CoA (n-C6:0CoA) <-> FADH2 + Trans-Hex-2-enoyl-CoA | cytosol | 1.3.99.3 | WP_065302223.1 or WP_065302762.1 or WP_065303705.1 | -
3-hydroxyacyl-CoA dehydratase (3-hydroxyhexanoyl-CoA) | (S)-3-Hydroxyhexanoyl-CoA <-> H2O + Trans-Hex-2-enoyl-CoA | cytosol | 4.2.1.74 | WP_014230439.1 or WP_065302723.1 or WP_065303461.1 or WP_065303704.1 | -
Acyl-CoA dehydrogenase (octanoyl-CoA) | FAD + Octanoyl-CoA (n-C8:0CoA) <-> FADH2 + Trans-Oct-2-enoyl-CoA | cytosol | 1.3.99.3 | WP_065302223.1 or WP_065302762.1 or WP_065303705.1 | -
3-hydroxyacyl-CoA dehydratase (3-hydroxyoctanoyl-CoA) | (S)-3-Hydroxyoctanoyl-CoA <-> H2O + Trans-Oct-2-enoyl-CoA | cytosol | 4.2.1.74 | WP_014230439.1 or WP_065302723.1 or WP_065303461.1 or WP_065303704.1 | -
Acyl-CoA dehydrogenase (dodecanoyl-CoA) | Dodecanoyl-CoA (n-C12:0CoA) + FAD -> Trans-Dodec-2-enoyl-CoA + FADH2 | cytosol | 1.3.99.3 | WP_065302223.1 or WP_065302762.1 or WP_065303705.1 | -
3-hydroxyacyl-CoA dehydratase (3-hydroxydodecanoyl-CoA) | (S)-3-Hydroxydodecanoyl-CoA <-> Trans-Dodec-2-enoyl-CoA + H2O | cytosol | 4.2.1.74 | WP_014230439.1 or WP_065302723.1 or WP_065303461.1 or WP_065303704.1 | -
Acyl-CoA dehydrogenase (tetradecanoyl-CoA) | FAD + Tetradecanoyl-CoA (n-C14:0CoA) <-> FADH2 + Trans-Tetradec-2-enoyl-CoA | cytosol | 1.3.99.3 | WP_065302223.1 or WP_065302762.1 or WP_065303705.1 | -
3-cis-2-trans-enoyl-CoA isomerase | Tetradecenoyl-CoA (n-C14:1CoA) <-> Trans-Tetradec-2-enoyl-CoA | cytosol | 5.3.3.8 | WP_014230439.1 or WP_014230768.1 or WP_065303461.1 or WP_065303704.1 | -
3-hydroxyacyl-CoA dehydratase (3-hydroxytetradecanoyl-CoA) | (S)-3-Hydroxytetradecanoyl-CoA <-> H2O + Trans-Tetradec-2-enoyl-CoA | cytosol | 4.2.1.74 | WP_014230439.1 or WP_065302723.1 or WP_065303461.1 or WP_065303704.1 | -
Acyl-CoA dehydrogenase (octadecanoyl-CoA) | FAD + Stearoyl-CoA (n-C18:0CoA) <-> FADH2 + Trans-Octadec-2-enoyl-CoA | cytosol | - | WP_065302762.1 or WP_065303705.1 | -
3-cis-2-trans-enoyl-CoA isomerase | Octadecenoyl-CoA (n-C18:1CoA) <-> Trans-Octadec-2-enoyl-CoA | cytosol | 5.3.3.8 | WP_014230439.1 or WP_014230768.1 or WP_065303461.1 or WP_065303704.1 | -
3-hydroxyacyl-CoA dehydratase (3-hydroxyoctadecanoyl-CoA) | (S)-3-Hydroxyoctadecanoyl-CoA <-> H2O + Trans-Octadec-2-enoyl-CoA | cytosol | 4.2.1.134 | WP_014230439.1 or WP_065302723.1 or WP_065303461.1 or WP_065303704.1 | -
3-cis-2-trans-enoyl-CoA isomerase | Hexadecenoyl-CoA (n-C16:1CoA) <-> Trans-Hexadec-2-enoyl-CoA | cytosol | 5.3.3.8 | WP_014230439.1 or WP_014230768.1 or WP_065303461.1 or WP_065303704.1 | -
Acyl-CoA dehydrogenase (hexadecanoyl-CoA) | FAD + Palmitoyl-CoA (n-C16:0CoA) <-> FADH2 + Trans-Hexadec-2-enoyl-CoA | cytosol | 1.3.99.3 | WP_065302223.1 or WP_065302762.1 or WP_065303705.1 | -
3-hydroxyacyl-CoA dehydratase (3-hydroxyhexadecanoyl-CoA) | (S)-3-Hydroxyhexadecanoyl-CoA <-> H2O + Trans-Hexadec-2-enoyl-CoA | cytosol | 4.2.1.74 | WP_014230439.1 or WP_065302723.1 or WP_065303461.1 or WP_065303704.1 | -
Acetyl-CoA C-acetyltransferase | 2 Acetyl-CoA <-> Acetoacetyl-CoA + CoA | cytosol | 2.3.1.9 | WP_014232629.1 or WP_020333587.1 or WP_031779209.1 or WP_065303378.1 or WP_065303460.1 | -
3-hydroxyacyl-CoA dehydrogenase (acetoacetyl-CoA) | Acetoacetyl-CoA + H+ + NADH <-> (S)-3-Hydroxybutanoyl-CoA + NAD+ | cytosol | 1.1.1.35 | WP_014230439.1 or WP_065302723.1 | -
3-hydroxyacyl-CoA dehydrogenase (acetoacetyl-CoA) | (S)-3-Hydroxybutanoyl-CoA + NAD+ -> Acetoacetyl-CoA + H+ + NADH | cytosol | 1.1.1.35 | WP_014230439.1 or WP_014230768.1 or WP_065302723.1 | -
3-ketoacyl-CoA thiolase | Acetoacetyl-CoA + CoA -> 2 Acetyl-CoA | cytosol | 2.3.1.9 | WP_014232629.1 or WP_020333587.1 or WP_065303460.1 | -
Acetyl-CoA C-acyltransferase (butanoyl-CoA) (r) | Acetyl-CoA + Butanoyl-CoA <-> 3-Oxohexanoyl-CoA + CoA | cytosol | 2.3.1.9 | WP_014232629.1 or WP_020333587.1 or WP_031779209.1 or WP_065303460.1 | -
3-hydroxyacyl-CoA dehydrogenase (3-oxohexanoyl-CoA) | 3-Oxohexanoyl-CoA + H+ + NADH <-> (S)-3-Hydroxyhexanoyl-CoA + NAD+ | cytosol | 1.1.1.35 | WP_014230439.1 or WP_065302723.1 | -
3-hydroxyacyl-CoA dehydrogenase (3-oxohexanoyl-CoA) | (S)-3-Hydroxyhexanoyl-CoA + NAD+ -> 3-Oxohexanoyl-CoA + H+ + NADH | cytosol | 1.1.1.35 | WP_014230439.1 or WP_014230768.1 or WP_065302723.1 | -
Acetyl-CoA C-acyltransferase (hexanoyl-CoA) (r) | Acetyl-CoA + Hexanoyl-CoA (n-C6:0CoA) <-> 3-Oxooctanoyl-CoA + CoA | cytosol | 2.3.1.9 | WP_014232629.1 or WP_020333587.1 or WP_065303460.1 | -
3-hydroxyacyl-CoA dehydrogenase (3-oxooctanoyl-CoA) | 3-Oxooctanoyl-CoA + H+ + NADH <-> (S)-3-Hydroxyoctanoyl-CoA + NAD+ | cytosol | 1.1.1.35 | WP_014230439.1 or WP_065302723.1 | -
3-hydroxyacyl-CoA dehydrogenase (3-oxooctanoyl-CoA) | (S)-3-Hydroxyoctanoyl-CoA + NAD+ -> 3-Oxooctanoyl-CoA + H+ + NADH | cytosol | 1.1.1.35 | WP_014230439.1 or WP_014230768.1 or WP_065302723.1 | -
Acetyl-CoA C-acyltransferase (octanoyl-CoA) (r) | Acetyl-CoA + Octanoyl-CoA (n-C8:0CoA) <-> 3-Oxodecanoyl-CoA + CoA | cytosol | 2.3.1.9 | WP_014232629.1 or WP_020333587.1 or WP_065303460.1 | -
3-hydroxyacyl-CoA dehydrogenase (3-oxodecanoyl-CoA) | 3-Oxodecanoyl-CoA + H+ + NADH <-> (S)-3-Hydroxydecanoyl-CoA + NAD+ | cytosol | 1.1.1.35 | WP_014230439.1 or WP_065302723.1 | -
3-hydroxyacyl-CoA dehydratase (3-hydroxydecanoyl-CoA) | (S)-3-Hydroxydecanoyl-CoA <-> Trans-Dec-2-enoyl-CoA + H2O | cytosol | 4.2.1.74 | WP_014230439.1 or WP_065302723.1 or WP_065303461.1 or WP_065303704.1 | -
Acyl-CoA dehydrogenase (decanoyl-CoA) | Decanoyl-CoA (n-C10:0CoA) + FAD <-> Trans-Dec-2-enoyl-CoA + FADH2 | cytosol | 1.3.99.3 | WP_065302223.1 or WP_065302762.1 or WP_065303705.1 | -
3-hydroxyacyl-CoA dehydrogenase (3-oxodecanoyl-CoA) | (S)-3-Hydroxydecanoyl-CoA + NAD+ -> 3-Oxodecanoyl-CoA + H+ + NADH | cytosol | 1.1.1.35 | WP_014230439.1 or WP_014230768.1 or WP_065302723.1 | -
Acetyl-CoA C-acyltransferase (dodecanoyl-CoA) (r) | Acetyl-CoA + Dodecanoyl-CoA (n-C12:0CoA) <-> 3-Oxotetradecanoyl-CoA + CoA | cytosol | 2.3.1.9 | WP_014232629.1 or WP_020333587.1 or WP_065303460.1 | -
3-hydroxyacyl-CoA dehydrogenase (3-oxotetradecanoyl-CoA) | 3-Oxotetradecanoyl-CoA + H+ + NADH <-> (S)-3-Hydroxytetradecanoyl-CoA + NAD+ | cytosol | 1.1.1.35 | WP_014230439.1 or WP_065302723.1 | -
3-hydroxyacyl-CoA dehydrogenase (3-oxotetradecanoyl-CoA) | (S)-3-Hydroxytetradecanoyl-CoA + NAD+ -> 3-Oxotetradecanoyl-CoA + H+ + NADH | cytosol | 1.1.1.35 | WP_014230439.1 or WP_014230768.1 or WP_065302723.1 | -
Acetyl-CoA C-acyltransferase (tetradecanoyl-CoA) (r) | Acetyl-CoA + Tetradecanoyl-CoA (n-C14:0CoA) <-> 3-Oxohexadecanoyl-CoA + CoA | cytosol | 2.3.1.9 | WP_014232629.1 or WP_020333587.1 or WP_065303460.1 | -
3-hydroxyacyl-CoA dehydrogenase (3-oxohexadecanoyl-CoA) | 3-Oxohexadecanoyl-CoA + H+ + NADH <-> (S)-3-Hydroxyhexadecanoyl-CoA + NAD+ | cytosol | 1.1.1.35 | WP_014230439.1 or WP_065302723.1 | -
3-hydroxyacyl-CoA dehydrogenase (3-oxohexadecanoyl-CoA) | (S)-3-Hydroxyhexadecanoyl-CoA + NAD+ -> 3-Oxohexadecanoyl-CoA + H+ + NADH | cytosol | 1.1.1.35 | WP_014230439.1 or WP_014230768.1 or WP_065302723.1 | -
Acetyl-CoA acyltransferase (hexadecanoyl-CoA), (r) | 3-Oxooctadecanoyl-CoA + CoA <-> Acetyl-CoA + Palmitoyl-CoA (n-C16:0CoA) | cytosol | - | WP_014232629.1 or WP_020333587.1 or WP_065303460.1 | -
Acetyl-CoA carboxylase | Acetyl-CoA + ATP + Bicarbonate -> ADP + H+ + Malonyl-CoA + Phosphate | cytosol | 6.4.1.2 | WP_014232608.1 or (WP_014233260.1 and WP_014233261.1 and WP_020335136.1) or (WP_014232608.1 and WP_014233260.1 and WP_014233261.1 and WP_020335136.1) | -
Malonyl-CoA-ACP transacylase | Acyl carrier protein + Malonyl-CoA <-> CoA + Malonyl-[acyl-carrier protein] | cytosol | 2.3.1.86 | WP_020335642.1 or WP_081281033.1 or (WP_004406112.1 and WP_020335642.1) | -
Fatty acid biosynthesis (n-C12:0) | Acetoacetyl-ACP + 14 H+ + 4 Malonyl-[acyl-carrier protein] + 10 NADPH -> 4 Acyl carrier protein + 4 CO2 + Dodecanoyl-ACP (n-C12:0ACP) + 5 H2O + 10 NADP+ | cytosol | - | (WP_014231880.1 and WP_014232490.1 and WP_065297672.1) or (WP_014231880.1 and WP_014232616.1 and WP_065297672.1) or (WP_014232490.1 and WP_014232754.1 and WP_065297672.1) or (WP_014232616.1 and WP_014232754.1 and WP_065297672.1) | -
Acetyl-CoA ACP transacylase | Acyl carrier protein + Acetyl-CoA <-> Acetyl-ACP + CoA | cytosol | 2.3.1.86 | WP_014232616.1 or WP_014234187.1 or WP_020335643.1 or (WP_004406112.1 and WP_020335643.1) | -
Beta-ketoacyl-ACP synthase | Acetyl-ACP + H+ + Malonyl-[acyl-carrier protein] -> Acyl carrier protein + Acetoacetyl-ACP + CO2 | cytosol | 2.3.1.86 | WP_014232490.1 or WP_014232616.1 or WP_014234187.1 | -
Fatty acid biosynthesis (n-C14:0) | Acetoacetyl-ACP + 17 H+ + 5 Malonyl-[acyl-carrier protein] + 12 NADPH -> 5 Acyl carrier protein + 5 CO2 + 6 H2O + Myristoyl-ACP (n-C14:0ACP) + 12 NADP+ | cytosol | - | (WP_014231880.1 and WP_014232490.1 and WP_065297672.1) or (WP_014231880.1 and WP_014232616.1 and WP_065297672.1) or (WP_014232490.1 and WP_014232754.1 and WP_065297672.1) or (WP_014232616.1 and WP_014232754.1 and WP_065297672.1) | -
Phosphatidic acid synthase (Ecoli) | Glycerol 3-phosphate + 0.14 Cis-hexadec-9-enoyl-[acyl-carrier protein] (n-C16:1) + 0.04 Myristoyl-ACP (n-C14:0ACP) + Cis-octadec-11-enoyl-[acyl-carrier protein] (n-C18:1) + 0.72 Palmitoyl-ACP (n-C16:0ACP) + 0.1 Cis-tetradec-7-enoyl-[acyl-carrier protein] (n-C14:1) -> 2 Acyl carrier protein + 0.02 Phosphatidate (E.coli) | cytosol | - | WP_014233066.1 and WP_065302999.1 | -
CDP-Diacylglycerol synthetase (Ecoli) | CTP + H+ + 0.02 Phosphatidate (E.coli) <-> Diphosphate + 0.02 CDPdiacylglycerol (E coli) | cytosol | - | WP_041170259.1 | -
Phosphatidylserine syntase (Ecoli) | L-Serine + 0.02 CDPdiacylglycerol (E coli) <-> CMP + H+ + 0.02 Phosphatidylserine (Ecoli) | cytosol | - | WP_065302992.1 | -
Phosphatidylserine decarboxylase (Ecoli) | H+ + 0.02 Phosphatidylserine (Ecoli) -> CO2 + 0.02 Phosphatidylethanolamine (ecoli) | cytosol | 4.1.1.65 | WP_065302963.1 | -
Fatty acid biosynthesis (n-C14:1) | Acetoacetyl-ACP + 16 H+ + 5 Malonyl-[acyl-carrier protein] + 11 NADPH -> 5 Acyl carrier protein + 5 CO2 + 6 H2O + 11 NADP+ + Cis-tetradec-7-enoyl-[acyl-carrier protein] (n-C14:1) | cytosol | - | WP_014231880.1 and WP_014232616.1 and WP_014232754.1 and WP_065297672.1 | -
Fatty acid biosynthesis (n-C16:0) | Acetoacetyl-ACP + 20 H+ + 6 Malonyl-[acyl-carrier protein] + 14 NADPH -> 6 Acyl carrier protein + 6 CO2 + 7 H2O + 14 NADP+ + Palmitoyl-ACP (n-C16:0ACP) | cytosol | - | (WP_014231880.1 and WP_014232490.1 and WP_065297672.1) or (WP_014231880.1 and WP_014232616.1 and WP_065297672.1) or (WP_014232490.1 and WP_014232754.1 and WP_065297672.1) or (WP_014232616.1 and WP_014232754.1 and WP_065297672.1) | -
Fatty acid biosynthesis (n-C16:1) | Acetoacetyl-ACP + 19 H+ + 6 Malonyl-[acyl-carrier protein] + 13 NADPH -> 6 Acyl carrier protein + 6 CO2 + 7 H2O + Cis-hexadec-9-enoyl-[acyl-carrier protein] (n-C16:1) + 13 NADP+ | cytosol | - | WP_014231880.1 and WP_014232616.1 and WP_014232754.1 and WP_065297672.1 | -
Fatty acid biosynthesis (n-C18:1) | Acetoacetyl-ACP + 22 H+ + 7 Malonyl-[acyl-carrier protein] + 15 NADPH -> 7 Acyl carrier protein + 7 CO2 + 8 H2O + 15 NADP+ + Cis-octadec-11-enoyl-[acyl-carrier protein] (n-C18:1) | cytosol | - | WP_014231880.1 and WP_014232490.1 and WP_014232616.1 and WP_014232754.1 and WP_065297672.1 | -
3-hydroxy-myristoyl-ACP synthesis | Dodecanoyl-ACP (n-C12:0ACP) + 2 H+ + Malonyl-[acyl-carrier protein] + NADPH -> (R)-3-Hydroxytetradecanoyl-[acyl-carrier protein] + Acyl carrier protein + CO2 + NADP+ | cytosol | - | WP_014233717.1 or WP_014233785.1 or (WP_014232490.1 and WP_065297672.1) or (WP_014232616.1 and WP_065297672.1) | -
Beta-ketoacyl-ACP synthase (2) | Acetyl-CoA + H+ + Malonyl-[acyl-carrier protein] -> Acetoacetyl-ACP + CO2 + CoA | cytosol | 2.3.1.180 | WP_014234187.1 or WP_020335643.1 | -
Malonyl-ACP decarboxylase | H+ + Malonyl-[acyl-carrier protein] -> Acetyl-ACP + CO2 | cytosol | 4.1.1.87 | WP_014232616.1 or WP_014234187.1 or (WP_065302170.1 and WP_081281000.1) | -
Acetyl-CoA C-acyltransferase (decanoyl-CoA) (r) | 3-Oxododecanoyl-CoA + CoA -> Acetyl-CoA + Decanoyl-CoA (n-C10:0CoA) | cytosol | 2.3.1.9 | WP_014232629.1 or WP_020333587.1 or WP_065303460.1 | -
3-hydroxyacyl-CoA dehydrogenase (3-oxododecanoyl-CoA) | 3-Oxododecanoyl-CoA + H+ + NADH <-> (S)-3-Hydroxydodecanoyl-CoA + NAD+ | cytosol | 1.1.1.35 | WP_014230439.1 or WP_065302723.1 | -
3-hydroxyacyl-CoA dehydrogenase (3-oxododecanoyl-CoA) | (S)-3-Hydroxydodecanoyl-CoA + NAD+ -> 3-Oxododecanoyl-CoA + H+ + NADH | cytosol | 1.1.1.35 | WP_014230439.1 or WP_014230768.1 or WP_065302723.1 | -
3-hydroxyacyl-CoA dehydrogenase (3-oxooctadecanoyl-CoA), peroxisomal | 3-Oxooctadecanoyl-CoA + H+ + NADH <-> (S)-3-Hydroxyoctadecanoyl-CoA + NAD+ | cytosol | 1.1.1.35 | WP_014230439.1 or WP_065302723.1 | -
3-hydroxyacyl-CoA dehydrogenase (3-oxooctadecanoyl-CoA) | (S)-3-Hydroxyoctadecanoyl-CoA + NAD+ -> 3-Oxooctadecanoyl-CoA + H+ + NADH | cytosol | 1.1.1.35 | WP_014230439.1 or WP_014230768.1 or WP_065302723.1 | -

Subsystem: Membrane Lipid Metabolism